One subsystem of AGORA 1.03 Lactobacillus reuteri CF48-3A, a genome-scale metabolic model of Lactobacillus reuteri CF48-3A: 20 reactions and 20 genes.

1. Deoxyribokinase, EC 2.7.1.15
   ATP + 2-deoxy-D-ribose => 2-deoxy-D-ribose 5-phosphate(2-) + ADP + H+  (cytosol)
   Genes: 525341.3.peg.487 and 525341.3.peg.770

2. 2-Deoxy-D-ribose-5-phosphate acetaldehyde-lyase
   2-deoxy-D-ribose 5-phosphate(2-) <=> acetaldehyde + Glyceraldehyde 3-phosphate  (cytosol)
   Genes: 525341.3.peg.226 or 525341.3.peg.311

3. 2-Deoxy-D-Ribose 1-Phosphate 1, 5-Phosphomutase Ec:5.4.2.7
   2-Deoxy-D-ribose 1-phosphate <=> 2-deoxy-D-ribose 5-phosphate(2-)  (cytosol)
   Genes: 525341.3.peg.1117 or 525341.3.peg.312

4. Sedoheptulose 1,7-bisphosphate D-glyceraldehyde-3-phosphate-lyase, EC 4.1.2, 4.1.2.13
   Sedoheptulose 1,7-bisphosphate <=> Dihydroxyacetone phosphate + D-Erythrose 4-phosphate  (cytosol)
   Genes: 525341.3.peg.1058

5. beta-D-Glucose-6-phosphateNADP+ 1-oxoreductase, EC 1.1.1.363, 1.1.1.49
   beta-D-glucose 6-phosphate + NADP+ <=> 6-phospho-D-glucono-1,5-lactone + H+ + NADPH  (cytosol)
   Genes: 525341.3.peg.16

6. Glucose 6-Phosphate Dehydrogenase, EC 1.1.1.363, 1.1.1.49
   D-Glucose 6-phosphate + NADP+ <=> 6-phospho-D-glucono-1,5-lactone + H+ + NADPH  (cytosol)
   Genes: 525341.3.peg.16

7. 6-Phosphogluconolactonase, EC 3.1.1.31
   6-phospho-D-glucono-1,5-lactone + H2O => 6-Phospho-D-gluconate + H+  (cytosol)
   Genes: 525341.3.peg.1434

8. Phosphogluconate Dehydrogenase, EC 1.1.1.351, 1.1.1.44
   6-Phospho-D-gluconate + NADP+ => CO2 + NADPH + D-ribulose 5-phosphate(2-)  (cytosol)
   Genes: 525341.3.peg.15

9. Ribulose 5-Phosphate 3-Epimerase, EC 5.1.3.1
   D-ribulose 5-phosphate(2-) <=> D-xylulose 5-phosphate(2-)  (cytosol)
   Genes: 525341.3.peg.1665

10. D-Xylulose 5-phosphate D-glyceraldehyde-3-phosphate-lyase
   phosphate + D-xylulose 5-phosphate(2-) => Acetyl phosphate + Glyceraldehyde 3-phosphate + H2O  (cytosol)
   Genes: 525341.3.peg.98

11. Ribose-5-Phosphate Isomerase, EC 5.3.1.6
   alpha-D-Ribose 5-phosphate <=> D-ribulose 5-phosphate(2-)  (cytosol)
   Genes: 525341.3.peg.428

12. gluconokinase, EC 2.7.1.12
   ATP + D-gluconate => 6-Phospho-D-gluconate + ADP + H+  (cytosol)
   Genes: 525341.3.peg.835 or 525341.3.peg.896

13. beta-D-Glucose:NAD+ 1-oxoreductase
   beta D-glucose + NAD+ <=> Gluconolactone + H+ + NADH  (cytosol)
   Genes: 525341.3.peg.123

14. beta-D-Glucose:NADP+ 1-oxoreductase
   beta D-glucose + NADP+ <=> Gluconolactone + H+ + NADPH  (cytosol)
   Genes: 525341.3.peg.123

15. Phosphopentomutase, EC 5.4.2, 5.4.2.2, 5.4.2.7
   alpha-D-Ribose 1-phosphate <=> alpha-D-Ribose 5-phosphate  (cytosol)
   Genes: 525341.3.peg.1117 or 525341.3.peg.312

16. Phosphoribosylpyrophosphate Synthetase, EC 2.7.6.1
   ATP + alpha-D-Ribose 5-phosphate <=> AMP + H+ + 5-Phospho-alpha-D-ribose 1-diphosphate  (cytosol)
   Genes: 525341.3.peg.1074 or 525341.3.peg.1403

17. Ribokinase, EC 2.7.1.15
   ATP + D-ribose => ADP + H+ + alpha-D-Ribose 5-phosphate  (cytosol)
   Genes: 525341.3.peg.487 and 525341.3.peg.770

18. D-Ribulokinase
   ATP + D-ribulose => ADP + H+ + D-ribulose 5-phosphate(2-)  (cytosol)
   Genes: 525341.3.peg.1784

19. L-ribulokinase (L-ribulose), EC 2.7.1.16
   ATP + L-Ribulose => ADP + H+ + L-Ribulose 5-phosphate  (cytosol)
   Genes: 525341.3.peg.1784

20. Xylulokinase, EC 2.7.1.17
   ATP + D-xylulose => ADP + H+ + D-xylulose 5-phosphate(2-)  (cytosol)
   Genes: 525341.3.peg.469

Subsystem: Pentose phosphate pathway